Cardiolipin Biosynthesis CL(a-13:0/i-20:0/i-18:0/a-25:0) (SMP0048054, PW048960)

Organism: Homo sapiens
Category: Disease

Description:
Cardiolipin (CL) is an important component of the inner mitochondrial membrane where it constitutes about 20% of the total lipid composition. It is essential for the optimal function of numerous enzymes that are involved in mitochondrial energy metabolism. (Wikipedia) Cardiolipin biosynthesis occurs mainly in the mitochondria, but there also exists an alternative synthesis route for CDP-diacylglycerol that takes place in the endoplasmic reticulum. This second route may supplement this pathway. All membrane-localized enzymes are coloured dark green in the image. First, dihydroxyacetone phosphate (or glycerone phosphate) from glycolysis is used by the cytosolic enzyme glycerol-3-phosphate dehydrogenase [NAD(+)] to synthesize sn-glycerol 3-phosphate. Second, the mitochondrial outer membrane enzyme glycerol-3-phosphate acyltransferase esterifies an acyl-group to the sn-1 position of sn-glycerol 3-phosphate to form 1-acyl-sn-glycerol 3-phosphate (lysophosphatidic acid or LPA). Third, the enzyme 1-acyl-sn-glycerol-3-phosphate acyltransferase converts LPA into phosphatidic acid (PA or 1,2-diacyl-sn-glycerol 3-phosphate) by esterifying an acyl-group to the sn-2 position of the glycerol backbone. PA is then transferred to the inner mitochondrial membrane to continue cardiolipin synthesis. Fourth, magnesium-dependent phosphatidate cytidylyltransferase catalyzes the conversion of PA into CDP-diacylglycerol. Fifth, CDP-diacylglycerol--glycerol-3-phosphate 3-phosphatidyltransferase synthesizes phosphatidylglycerophosphate (PGP). Sixth, phosphatidylglycerophosphatase and protein-tyrosine phosphatase dephosphorylates PGP to form phosphatidylglycerol (PG). Last, cardiolipin synthase catalyzes the synthesis of cardiolipin by transferring a phosphatidyl group from a second CDP-diacylglycerol to PG. It requires a divalent metal cation cofactor. Newly synthesized cardiolipins undergo remodeling, a process carried out by the enzyme tafazzin. A mutated tafazzin gene disrupts this post-synthetic remodeling and causes Barth syndrome (BTHS), an X-linked human disease (PMID: 16973164). BTHS patients seem to lack acyl specificity and consequently, many potential cardiolipin species can exist (PMID: 16226238).

Reactions:
1. NADH + Dihydroxyacetone phosphate + Hydrogen Ion => NAD + Glycerol 3-phosphate; catalysed by Glycerol-3-phosphate dehydrogenase [NAD(+)], cytoplasmic (GPD1)
2. Anteisotridecanoyl-CoA + Glycerol 3-phosphate => Coenzyme A + LPA(a-13:0/0:0); catalysed by Glycerol-3-phosphate acyltransferase 1, mitochondrial (GPAM)
3. LPA(a-13:0/0:0) + Isoeicosanoyl-CoA => Coenzyme A + PA(a-13:0/i-20:0); catalysed by 1-acyl-sn-glycerol-3-phosphate acyltransferase epsilon (AGPAT5)
4. Cytidine triphosphate + PA(a-13:0/i-20:0) => CDP-DG(a-13:0/i-20:0) + Pyrophosphate; catalysed by Phosphatidate cytidylyltransferase 2 (CDS2); EC 2.7.7.41
5. CDP-DG(a-13:0/i-20:0) + Glycerol 3-phosphate => Cytidine monophosphate + PGP(a-13:0/i-20:0); catalysed by CDP-diacylglycerol--glycerol-3-phosphate 3-phosphatidyltransferase, mitochondrial (PGS1); EC 2.7.8.5
6. Water + PGP(a-13:0/i-20:0) => PG(a-13:0/i-20:0) + Phosphate; catalysed by Phosphatidylglycerophosphatase and protein-tyrosine phosphatase 1 (PTPMT1)
7. PG(a-13:0/i-20:0) + CDP-DG(i-18:0/a-25:0) => Cytidine monophosphate + CL(a-13:0/i-20:0/i-18:0/a-25:0); catalysed by Cardiolipin synthase (CRLS1)

Linked pathways:
Glycolysis via Dihydroxyacetone phosphate

Proteins:
Phosphatidate cytidylyltransferase 2 (CDS2, O95674); Cardiolipin synthase (CRLS1, Q9UJA2); CDP-diacylglycerol--glycerol-3-phosphate 3-phosphatidyltransferase, mitochondrial (PGS1, Q32NB8); Glycerol-3-phosphate acyltransferase 1, mitochondrial (GPAM, Q9HCL2); Glycerol-3-phosphate dehydrogenase [NAD(+)], cytoplasmic (GPD1, P21695); Phosphatidylglycerophosphatase and protein-tyrosine phosphatase 1 (PTPMT1, Q8WUK0); 1-acyl-sn-glycerol-3-phosphate acyltransferase epsilon (AGPAT5, Q9NUQ2)

Metabolites:
Anteisotridecanoyl-CoA; CDP-DG(a-13:0/i-20:0); CDP-DG(i-18:0/a-25:0); CL(a-13:0/i-20:0/i-18:0/a-25:0); Coenzyme A; Cytidine monophosphate; Cytidine triphosphate; Dihydroxyacetone phosphate; Glycerol 3-phosphate; Hydrogen Ion; Isoeicosanoyl-CoA; LPA(a-13:0/0:0); NAD; NADH; PA(a-13:0/i-20:0); PG(a-13:0/i-20:0); PGP(a-13:0/i-20:0); Phosphate; Pyrophosphate; Water

References:
PMID 16678169, PMID 21173190, PMID 22409430, PMID 18238778, PMID 16460752, PMID 24549054, PMID 7772607, PMID 14702039, PMID 17974005